Glycolysis / Gluconeogenesis in an organism or community that the file does not name
Subsystem of iCTH741 (maranasgroup/iCTH669), a genome-scale metabolic model of an organism or community that the file does not name. It holds 14 reactions and 24 genes.
The model file names no subsystems; reactions are grouped by the subsystem or pathway that their identifiers have in BiGG, VMH, KEGG or MetaCyc, so a group may be only a fragment of its pathway.

1. Enolase (ENO), EC 4.2.1.11
   2 Phospho D glycerate c <-> H2O_c + Phosphoenolpyruvate_c  (cytosol)
   Genes: CLO1313_RS10585_CDS_1

2. Phosphoenolpyruvate carboxykinase (GTP) (PEPCK_re), EC 4.1.1.32
   CO2_c + GDP_c + Phosphoenolpyruvate_c -> GTP_c + Oxaloacetate_c  (cytosol)
   Genes: CLO1313_RS02095_CDS_1

3. ATP:beta-D-glucose 6-phosphotransferase (ABGPT), EC 2.7.1.2
   D Glucose c + GTP_c -> D glucose 6 phosphate c + GDP_c + H plus c  (cytosol)
   Genes: CLO1313_RS02480_CDS_1 or CLO1313_RS09260_CDS_1

4. Glucose-6-phosphate isomerase (PGI), EC 5.3.1.9
   D glucose 6 phosphate c <-> D fructose 6 phosphate c  (cytosol)
   Genes: CLO1313_RS10200_CDS_1

5. L-lactate dehydrogenase (LDH_L), EC 1.1.1.27
   H plus c + NADH_c + Pyruvate_c -> L Lactate c + NAD_c  (cytosol)
   Genes: CLO1313_RS05890_CDS_1 or CLO1313_RS09495_CDS_1

6. Glyceraldehyde-3-phosphate dehydrogenase (GAPD), EC 1.2.1.12, 1.2.1.59
   Glyceraldehyde3 phosphate c + NAD_c + Phosphate_c <-> 1 3 Bisphospho D glycerate c + H plus c + NADH_c  (cytosol)
   Genes: CLO1313_RS10615_CDS_1

7. Phosphoglycerate kinase (PGK), EC 2.7.2.3
   1 3 Bisphospho D glycerate c + ADP_c -> 3 Phosphoglycerate c + ATP_c  (cytosol)
   Genes: CLO1313_RS10610_CDS_1

8. Phosphoglycerate mutase (PGM), EC 5.4.2.1
   2 Phospho D glycerate c <-> 3 Phosphoglycerate c  (cytosol)
   Genes: CLO1313_RS00415_CDS_1 or CLO1313_RS04190_CDS_1 or CLO1313_RS04935_CDS_1 or CLO1313_RS06455_CDS_1 or CLO1313_RS07660_CDS_1 or CLO1313_RS10600_CDS_1

9. Hexokinase (D-glucose:ATP) (HEX1), EC 2.7.1.1, 2.7.1.2
   ATP_c + D Glucose c -> ADP_c + D glucose 6 phosphate c + H plus c  (cytosol)
   Genes: CLO1313_RS02480_CDS_1 or CLO1313_RS09260_CDS_1

10. Glucose-1-phosphate adenylyltransferase (GLGC), EC 2.7.7.27
   ATP_c + Glucose 1 phosphate c -> ADPglucose_c + PPi_c  (cytosol)
   Genes: CLO1313_RS03710_CDS_1 or CLO1313_RS03715_CDS_1 or CLO1313_RS00770_CDS_1

11. Glycogen synthase (ADPGlc) (GLCS1), EC 2.4.1.21
   ADPglucose_c -> ADP_c + Glycogen_c  (cytosol)
   Genes: CLO1313_RS04975_CDS_1 or CLO1313_RS09855_CDS_1

12. Glycogen phosphorylase (GLCP)
   Glycogen_c + Phosphate_c -> Glucose 1 phosphate c  (cytosol)
   Genes: CLO1313_RS10720_CDS_1

13. Fructose-bisphosphate aldolase (FBA), EC 4.1.2.13
   D fructose 1 6 bisphosphate c <-> Glycerone phosphate c + Glyceraldehyde3 phosphate c  (cytosol)
   Genes: CLO1313_RS09480_CDS_1 or CLO1313_RS01210_CDS_1

14. Triose-phosphate isomerase (TPI), EC 5.3.1.1
   Glyceraldehyde3 phosphate c <-> Glycerone phosphate c  (cytosol)
   Genes: CLO1313_RS10605_CDS_1

Genes: CLO1313_RS02480_CDS_1, CLO1313_RS09260_CDS_1, CLO1313_RS02095_CDS_1, CLO1313_RS10585_CDS_1, CLO1313_RS05890_CDS_1, CLO1313_RS09495_CDS_1, CLO1313_RS03710_CDS_1, CLO1313_RS03715_CDS_1, CLO1313_RS00770_CDS_1, CLO1313_RS10605_CDS_1, CLO1313_RS10615_CDS_1, CLO1313_RS10610_CDS_1, CLO1313_RS00415_CDS_1, CLO1313_RS04190_CDS_1, CLO1313_RS04935_CDS_1, CLO1313_RS06455_CDS_1, CLO1313_RS07660_CDS_1, CLO1313_RS10600_CDS_1, CLO1313_RS09480_CDS_1, CLO1313_RS01210_CDS_1, CLO1313_RS04975_CDS_1, CLO1313_RS09855_CDS_1, CLO1313_RS10720_CDS_1, CLO1313_RS10200_CDS_1